Plant polysaccharide degradation in Enterococcus faecium 504
Subsystem of Enterococcus faecium 504 (maitevs/proyecto_redes), a genome-scale metabolic model of Enterococcus faecium 504. It holds 7 reactions and 7 genes.
The model file names no subsystems; reactions are grouped by the subsystem or pathway that their identifiers have in BiGG, VMH, KEGG or MetaCyc, so a group may be only a fragment of its pathway.

1. Arabinotriose arabinosidase
   Arabinotriose + 2 H2O → 3 L-arabinose  (extracellular)
   Genes: HMPREF1347_RS06860 or WP_002297693.1

2. Beta-2-1 fructan degradation, extracellular
   2 H2O + Kestose (2 fru, 1 glc inulin-type fructo-oligosaccharide) → 2 D-Fructose + D-glucose  (extracellular)

3. Beta-2-1 fructan degradation, extracellular
   3 H2O + Kestotetraose (3 fru, 1 glc inulin-type fructo-oligosaccharide) → 3 D-Fructose + D-glucose  (extracellular)

4. Beta-2-1 fructan degradation, extracellular
   4 H2O + Kestopentaose (4 fru, 1 glc inulin-type fructo-oligosaccharide) → 4 D-Fructose + D-glucose  (extracellular)

5. UDP-apiose:apigenin 7-O-beta-D-glucoside 2-O-beta-D-apiofuranosyltransferase
   Apigenin 7-O-beta-D-glucoside + UDP-apiose ⇌ UDP + Apigenin 7-O-[beta-D-apiosyl-(1->2)-beta-D-glucoside]  (cytosol)
   Genes: HMPREF1347_RS12165

6. Digalacturonate hydrolase
   Digalacturonate + H2O ⇌ 2 D-Galacturonate  (cytosol)
   Genes: WP_025478189.1 or HMPREF1347_RS07195

7. Vicianin hydrolase
   Benzaldehyde cyanohydrin + Vicianose ⇌ H2O + (R)-Vicianin  (cytosol)
   Genes: WP_025478192.1 or HMPREF1347_RS07395